One subsystem of 291112.3 (emmamglass/ProbioticsAndWomensHealth), a genome-scale metabolic model of Photorhabdus asymbiotica: 40 reactions and 47 genes.
The model file names no subsystems; reactions are grouped by the subsystem or pathway that their identifiers have in BiGG, VMH, KEGG or MetaCyc, so a group may be only a fragment of its pathway.
Gene identifiers with a prefix, such as pay:PAU_00305, appear to be sequence matches in KEGG and can belong to other species.

- 2-Oxoglutarate + N-Acetylornithine <=> 2-Acetamido-5-oxopentanoate + L-Glutamate in the cytosol. 2-N-acetyl-L-ornithine:2-oxoglutarate 5-aminotransferase (EC 2.6.1.11), encoded by pay:PAU_00305.
- N-Succinyl-L-glutamate + H2O <=> Succinate + L-Glutamate in the cytosol. N-Succinyl-L-Glutamate Amidohydrolase (EC 3.5.1.96), encoded by pay:PAU_01501.
- Acetyl-CoA + L-Glutamate => N-Acetyl-L-glutamate + CoA + H+ in the cytosol. Amino-Acid N-Acetyltransferase (EC 2.3.1.1), encoded by tbi:Tbis_3419 or pay:PAU_00593 or nth:Nther_2394 or dsy:DSY1415.
- ATP + N-Acetyl-L-glutamate <=> ADP + n-acetylglutamyl-phosphate in the cytosol. ACETYLGLUTKIN-RXN (EC 2.7.2.8), encoded by pay:PAU_04236.
- n-acetylglutamyl-phosphate + NADPH + H+ <=> NADP + Phosphate + 2-Acetamido-5-oxopentanoate in the cytosol. N-Acetyl-G-Glutamyl-Phosphate Reductase, Irreversible, Mitochondrial (EC 1.2.1.38), encoded by pay:PAU_04237.
- L-Glutamate5-semialdehyde + H2O + NAD <=> NADH + L-Glutamate + 2 H+ in the cytosol. L-Glutamate 5-semialdehyde:NAD+ oxidoreductase (EC 1.2.1.88, 1.5.1.12), encoded by pay:PAU_02606.
- 2-Oxoglutarate + Ornithine <=> L-Glutamate + L-Glutamate5-semialdehyde in the cytosol. L-Ornithine:2-oxo-acid aminotransferase (EC 2.6.1.13), encoded by gma:AciX8_1967.
- 2-Oxoglutarate + Putrescine <=> L-Glutamate + 4-Aminobutanal in the cytosol. putrescine:2-oxoglutarate aminotransferase (EC 2.6.1.29, 2.6.1.82), encoded by cfm:BJL90_03045.
- (2S,4R)-2-amino-4-hydroxypentanedioate + 2-Oxoglutarate <=> (2R)-2-hydroxy-4-oxopentanedioate + L-Glutamate in the cytosol. L-erythro-4-Hydroxyglutamate:2-oxoglutarate aminotransferase (EC 2.6.1.1, 2.6.1.23), encoded by pay:PAU_02766.
- 2-Oxoglutarate + N2-Succinyl-L-ornithine <=> N-Succinyl-L-glutamate 5-semialdehyde + L-Glutamate in the cytosol. N2-Succinyl-L-Ornithine:2-Oxoglutarate 5-Aminotransferase (EC 2.6.1.13, 2.6.1.81), encoded by pay:PAU_01497.
- ATP + L-Glutamate <=> ADP + L-Glutamyl 5-phosphate in the cytosol. ATP-L-glutamate 5-phosphotransferase (EC 2.7.2.11), encoded by pay:PAU_03218.
- L-Glutamyl 5-phosphate + NADPH + H+ => NADP + Phosphate + L-Glutamate5-semialdehyde in the cytosol. Glutamate-5-Semialdehyde Dehydrogenase, Glyoxysome (EC 1.2.1.41), encoded by pay:PAU_03217.
- gamma-Glutamyl-GABA + H2O <=> L-Glutamate + GABA in the cytosol. 4-(Glutamylamino)butanoate amidohydrolase (EC 3.5.1.94), encoded by oce:GU3_14520.
- GABA + L-Arginine <=> 4-Guanidinobutanoate + Ornithine in the cytosol. L-Arginine:4-Aminobutanoate Amidinotransferase (EC 2.1.4.1), encoded by pay:PAU_00111.
- Ornithine => L-Proline + NH3 in the cytosol. L-Ornithine Ammonia-Lyase (Cyclizing; L-Proline-Forming) (EC 4.3.1.12), encoded by car:cauri_1343.
- NADP + L-Proline <=> NADPH + 2 H+ + 1-Pyrroline-5-carboxylate in the cytosol. 1-pyrroline-5-carboxylate reductase (EC 1.5.1.2), encoded by aka:TKWG_11425 or pay:PAU_03281 or fpla:A4U99_07255.
- NAD + L-Proline <=> NADH + 2 H+ + 1-Pyrroline-5-carboxylate in the cytosol. 1-pyrroline-5-carboxylate reductase (EC 1.5.1.2), encoded by aka:TKWG_11425 or pay:PAU_03281 or fpla:A4U99_07255.
- L-Proline => D-Proline in the cytosol. Proline Racemase (EC 5.1.1.4), encoded by bww:bwei_2195.
- H2O + L-Arginine <=> Urea + Ornithine in the cytosol. ARGINASE-RXN (EC 3.5.3.1), encoded by pay:PAU_00371.
- Carbamoylphosphate + Ornithine => Citrulline + Phosphate + H+ in the cytosol. Carbamoyl-phosphate:L-ornithine carbamoyltransferase (EC 2.1.3.3), encoded by pay:PAU_03997.
- N-Acetyl-L-citrulline + H2O <=> Acetate + Citrulline in the cytosol. N-acetyl-L-citrulline amidohydrolase (EC 3.5.1.16), encoded by pay:PAU_04238.
- H2O + N-Acetylornithine <=> Acetate + Ornithine in the cytosol. 2-N-acetyl-L-ornithine amidohydrolase (EC 3.5.1.14, 3.5.1.16), encoded by pay:PAU_04238.
- 4-Aminobutanal + H2O + NADP <=> NADPH + 2 H+ + GABA in the cytosol. 4-Aminobutyraldehyde:NAD+ oxidoreductase (EC 1.2.1.3), encoded by pay:PAU_01081 or ngg:RG540_PA08390.
- H2O + NAD + 4-Aminobutanal <=> NADH + 2 H+ + GABA in the cytosol. 1-pyrroline dehydrogenase (EC 1.2.1.-, 1.2.1.19, 1.2.1.3), encoded by pay:PAU_01081 or ngg:RG540_PA08390.
- H2O + NAD + N-Succinyl-L-glutamate 5-semialdehyde <=> NADH + 2 H+ + N-Succinyl-L-glutamate in the cytosol. N-Succinyl-L-Glutamate 5-Semialdehyde:Nad+ Oxidoreductase (EC 1.2.1.-, 1.2.1.71), encoded by pay:PAU_01499.
- L-Arginine + H+ <=> Agmatine + CO2 in the cytosol. ARGDC (EC 4.1.1.19), encoded by pay:PAU_01088 or pay:PAU_01321.
- H2O + Agmatine => Urea + Putrescine in the cytosol. Agmatinase (EC 3.5.3.11), encoded by pay:PAU_01089.
- Acetyl-CoA + Putrescine => N-Acetylputrescine + CoA + H+ in the cytosol. Acetyl-Coa:Putrescine N-Acetyltransferase (EC 2.3.1.57), encoded by pay:PAU_01778 or pay:PAU_02887 or sje:AAV35_000985 or pih:UB51_10430.
- 4-Hydroxy-L-glutamate + NADH + 2 H+ <=> L-4-Hydroxyglutamatesemialdehyde + H2O + NAD in the cytosol. L-erythro-4-Hydroxyglutamate:NAD+ oxidoreductase (EC 1.5.1.12, 1.5.99.8), encoded by pay:PAU_02606.
- N4-Acetylaminobutanal + H2O + NAD <=> 4-Acetamidobutanoate + NADH + 2 H+ in the cytosol. N4-Acetylaminobutanal:NAD+ oxidoreductase (EC 1.2.1.3), encoded by pay:PAU_01081 or ngg:RG540_PA08390.
- trans-4-Hydroxy-L-proline + NAD <=> 3-Hydroxy-L-1-pyrroline-5-carboxylate + NADH + 2 H+ in the cytosol. HPROa (EC 1.5.1.2), encoded by aka:TKWG_11425 or pay:PAU_03281 or fpla:A4U99_07255.
- NADP + trans-4-Hydroxy-L-proline <=> NADPH + 2 H+ + 3-Hydroxy-L-1-pyrroline-5-carboxylate in the cytosol. L-hydroxyproline dehydrogenase (NADP) (EC 1.5.1.2), encoded by aka:TKWG_11425 or pay:PAU_03281 or fpla:A4U99_07255.
- gamma-L-Glutamylputrescine + H2O + O2 => gamma-glutamyl-gamma-butyraldehyde + H2O2 + NH3 in the cytosol. rxn05124 (EC 1.4.3.-, 1.4.3.M3), encoded by pay:PAU_00468 or bac:BamMC406_5161 or pay:PAU_01179.
- L-Arginine + Succinyl-CoA => CoA + H+ + N2-Succinyl-L-arginine in the cytosol. Succinyl-Coa:L-Arginine N2-Succinyltransferase (EC 2.3.1.109), encoded by pay:PAU_01498.
- N2-Succinyl-L-arginine + 2 H2O + 2 H+ => N2-Succinyl-L-ornithine + CO2 + 2 NH3 in the cytosol. N2-Succinyl-L-Arginine Iminohydrolase (Decarboxylating) (EC 2.6.1.69, 3.5.3.23), encoded by pay:PAU_01500.
- NH3 + 2,5-Dioxopentanoate => 1-Pyrroline-4-hydroxy-2-carboxylate + H2O + H+ in the cytosol. 1-Pyrroline-4-hydroxy-2-carboxylate aminohydrolase (decyclizing) (EC 3.5.4.22), encoded by pay:PAU_02152.
- Allophanate + H2O + 3 H+ => 2 CO2 + 2 NH3 in the cytosol. Urea-1-carboxylate amidohydrolase (EC 3.5.1.54), encoded by acb:A1S_1269 or ndp:E2C04_14660.
- 4-Guanidinobutanamide + H2O => NH3 + 4-Guanidinobutanoate in the cytosol. 4-Guanidinobutanamide amidohydrolase (EC 3.5.1.4), encoded by lagg:B0E33_10030.
- Creatinine + H2O + H+ <=> N-Methylhydantoin + NH3 in the cytosol. Creatinine iminohydrolase (EC 3.5.4.1, 3.5.4.21), encoded by sfa:Sfla_2548 or hadh:FRZ61_25300.
- trans-4-Hydroxy-L-proline <=> cis-4-Hydroxy-D-proline in the cytosol. trans-4-Hydroxy-L-proline 2-epimerase (EC 5.1.1.8), encoded by pay:PAU_02148.

Subsystem: Arginine and proline metabolism